A KEGG organism pathway
Organism: Lacticaseibacillus rhamnosus ATCC 8530 (Prokaryotes > Bacteria > Bacilli > Lacticaseibacillus)
The steps and any description are KEGG's general ones. This genome's genes are matched to them by orthology.

Reactions
  Acrylamide => Acrylic acid. Acrylic acid + Ammonia <=> Acrylamide + H2O (R05551, EC 3.5.1.4). Catalysed by amidase: LRHK_2290.
  3-Vinylcatechol => 2-Hydroxy-6-oxoocta-2,4,7-trienoate. 3-Vinylcatechol + Oxygen <=> 2-Hydroxy-6-oxoocta-2,4,7-trienoate (R05404, EC 1.13.11.2). Catalysed by catechol 2,3-dioxygenase: LRHK_1158.
  2-Phenylacetamide => Phenylacetic acid. 2-Phenylacetamide + H2O <=> Phenylacetic acid + Ammonia (R02540, EC 3.5.1.4). Catalysed by amidase: LRHK_2290.

This pathway is Styrene degradation - Lacticaseibacillus rhamnosus ATCC 8530.
KEGG pathway lra00643
Class: Metabolism > Xenobiotics biodegradation and metabolism
